One subsystem of KBase model GCF_001443605.1, a genome-scale metabolic model of Salinivirga cyanobacteriivorans: 15 reactions and 10 genes.
The model file names no subsystems; reactions are grouped by the subsystem or pathway that their identifiers have in BiGG, VMH, KEGG or MetaCyc, so a group may be only a fragment of its pathway.

1. 5,6,7,8-tetrahydrobiopterin:NAD+ oxidoreductase, EC 1.5.1.34, 1.6.99.7
   NADH + H+ + Dihydrobiopterin <=> NAD + Tetrahydrobiopterin  (cytosol)
   Genes: L21SP5_RS07775

2. 5,6,7,8-tetrahydrobiopterin:NADP+ oxidoreductase, EC 1.5.1.34
   NADPH + H+ + Dihydrobiopterin <=> NADP + Tetrahydrobiopterin  (cytosol)
   Genes: L21SP5_RS07775

3. chorismate:L-glutamine aminotransferase, EC 2.6.1.85
   L-Glutamine + Chorismate <=> L-Glutamate + ADC  (cytosol)
   Genes: L21SP5_RS01995

4. 7,8-dihydropteroate:L-glutamate ligase (ADP-forming), EC 6.3.2.12, 6.3.2.17
   ATP + L-Glutamate + Dihydropteroate => ADP + Phosphate + H+ + Dihydrofolate  (cytosol)
   Genes: L21SP5_RS01815

5. Tetrahydrofolate:L-glutamate gamma-ligase (ADP-forming), EC 6.3.2.17
   ATP + L-Glutamate + Tetrahydrofolate => ADP + Phosphate + H+ + THF-L-glutamate  (cytosol)
   Genes: L21SP5_RS01815

6. 4-amino-4-deoxychorismate pyruvate-lyase, EC 4.1.3.38
   ADC => Pyruvate + H+ + ABEE  (cytosol)
   Genes: L21SP5_RS05120

7. 2-amino-4-hydroxy-6-hydroxymethyl-7,8-dihydropteridine-diphosphate:4-aminobenzoate 2-amino-4-hydroxydihydropteridine-6-methenyltransferase, EC 2.5.1.15
   ABEE + 2-Amino-4-hydroxy-6-hydroxymethyl-7-8-dihydropteridinediphosphate => PPi + H+ + Dihydropteroate  (cytosol)
   Genes: L21SP5_RS00135

8. 2-amino-4-hydroxy-6-hydroxymethyl-7,8-dihydropteridine:4-aminobenzoate 2-amino-4-hydroxydihydropteridine-6-methenyltransferase, EC 2.5.1.15
   ABEE + 6-hydroxymethyl dihydropterin <=> H2O + Dihydropteroate  (cytosol)
   Genes: L21SP5_RS00135

9. GTP 8,9-hydrolase, EC 3.5.4.16
   H2O + GTP => Formamidopyrimidine nucleoside triphosphate  (cytosol)
   Genes: L21SP5_RS15405

10. formamidopyrimidine nucleoside triphosphate amidohydrolase, EC 3.5.4.16
   H2O + Formamidopyrimidine nucleoside triphosphate <=> Formate + H+ + 2,5-Diaminopyrimidine nucleoside triphosphate  (cytosol)
   Genes: L21SP5_RS15405

11. 2,5-Diaminopyrimidine nucleoside triphosphate mutase, EC 3.5.4.16
   2,5-Diaminopyrimidine nucleoside triphosphate <=> 2,5-Diamino-6-(5'-triphosphoryl-3',4'-trihydroxy-2'-oxopentyl)- amino-4-oxopyrimidine  (cytosol)
   Genes: L21SP5_RS15405

12. 2-Amino-4-hydroxy-6-(erythro-1,2,3-trihydroxypropyl) dihydropteridine triphosphate hydrolase, EC 3.5.4.16
   2,5-Diamino-6-(5'-triphosphoryl-3',4'-trihydroxy-2'-oxopentyl)- amino-4-oxopyrimidine => H2O + 7,8-Dihydroneopterin 3'-triphosphate  (cytosol)
   Genes: L21SP5_RS15405

13. 2-amino-4-hydroxy-6-(erythro-1,2,3-trihydroxypropyl) dihydropteridine triphosphate lyase, EC 4.2.3.12
   7,8-Dihydroneopterin 3'-triphosphate <=> Triphosphate + 6-Pyruvoyltetrahydropterin  (cytosol)
   Genes: L21SP5_RS15400

14. 2-Amino-4-hydroxy-6-(erythro-1,2,3-trihydroxypropyl) dihydropteridine triphosphate phosphohydrolase (alkaline optimum), EC 3.1.3.1
   3 H2O + 7,8-Dihydroneopterin 3'-triphosphate => 3 Phosphate + 3 H+ + Dihydroneopterin  (cytosol)
   Genes: L21SP5_RS19260 and L21SP5_RS15990

15. 2-amino-4-hydroxy-6-(D-erythro-1,2,3-trihydroxypropyl)-7,8-dihydropteridine glycolaldehyde-lyase, EC 4.1.2.25
   Dihydroneopterin <=> Glycolaldehyde + 6-hydroxymethyl dihydropterin  (cytosol)
   Genes: L21SP5_RS08125

Subsystem: Folate biosynthesis